AGORA2 Clostridium difficile CD196: Pyruvate metabolism
Organism: Clostridium difficile CD196
17 reactions and 24 genes.

- Aminoacetaldehyde + Water + Nicotinamide adenine dinucleotide <-> Glycine + 2 proton + Nicotinamide adenine dinucleotide - reduced in the cytosol. aldehyde dehydrogenase (aminoacetaldehyde, nad[c]) (EC 1.2.1.3), encoded by 645462.11.peg.2199.
- Acetaldehyde + Coenzyme A + Nicotinamide adenine dinucleotide <-> Acetyl-CoA + proton + Nicotinamide adenine dinucleotide - reduced in the cytosol. acetaldehyde dehydrogenase (acetylating) (EC 1.2.1.10), encoded by 645462.11.peg.2918 or 645462.11.peg.368.
- Acetyl-CoA + Carboxybiotin-carboxyl-carrier protein -> Holocarboxylase (biotin covalent bound to Lys residue of apoC) + Malonyl-CoA in the cytosol. Acetyl-CoA:carbon-dioxide ligase (ADP-forming) (EC 6.4.1.2), encoded by 645462.11.peg.1921 and 645462.11.peg.1920.
- Acetyl-CoA + Carbon dioxide + Reduced ferredoxin <-> Coenzyme A + Oxidized ferredoxin + proton + Pyruvate in the cytosol. Pyruvate-flavodoxin oxidoreductase (EC 1.2.7.-) (EC 1.2.7.1), encoded by 645462.11.peg.2678.
- D-lactate + Nicotinamide adenine dinucleotide <-> proton + Nicotinamide adenine dinucleotide - reduced + Pyruvate in the cytosol. D-Lactate Dehydrogenase (EC 1.1.1.28), encoded by 645462.11.peg.394.
- Coenzyme A + Pyruvate -> Acetyl-CoA + Formate in the cytosol. pyruvate formate lyase (EC 2.3.1.54), encoded by (645462.11.peg.3297 or 645462.11.peg.750 or 645462.11.peg.169 or 645462.11.peg.1020) or (645462.11.peg.3298 or 645462.11.peg.749 or 645462.11.peg.1021 or 645462.11.peg.171).
- Acetyl-CoA + hydrogenphosphate <-> Acetyl phosphate + Coenzyme A in the cytosol. phosphotransacetylase (EC 2.3.1.8), no gene assigned.
- Acetate + ATP <-> Acetyl phosphate + ADP in the cytosol. acetate kinase (EC 2.7.2.1), encoded by 645462.11.peg.1084.
- D-Glyceraldehyde + proton + Nicotinamide adenine dinucleotide - reduced <-> Glycerol + Nicotinamide adenine dinucleotide in the cytosol. alcohol dehydrogenase (glycerol) (EC 1.1.1.1), encoded by 645462.11.peg.2918 or 645462.11.peg.368 or 645462.11.peg.3065 or 645462.11.peg.2960 or 645462.11.peg.2851 or 645462.11.peg.1888.
- 2 Ferricytochrome c + L-lactate -> 2 Ferrocytochrome C + 2 proton + Pyruvate in the cytosol. L-Lactate dehydrogenase, irreversible, encoded by 645462.11.peg.2155.
- L-lactate + Ubiquinone-8 -> Pyruvate + Ubiquinol-8 in the cytosol. L-Lactate dehydrogenase (ubiquinone) (EC 1.1.2.3), encoded by 645462.11.peg.2155.
- L-lactate + Menaquinone 8 -> Menaquinol 8 + Pyruvate in the cytosol. L-Lactate dehydrogenase (menaquinone) (EC 1.1.2.3), encoded by 645462.11.peg.2155.
- Dihydroxyacetone phosphate -> methylglyoxal + hydrogenphosphate in the cytosol. Methylglyoxal Synthase (EC 4.2.3.3), encoded by 645462.11.peg.1061.
- Reduced glutathione + methylglyoxal -> (R)-S-lactoylglutathionate(1-) in the cytosol. Lactoylglutathione Lyase (EC 4.4.1.5), encoded by 645462.11.peg.1041.
- Water + (R)-S-lactoylglutathionate(1-) -> Reduced glutathione + proton + D-lactate in the cytosol. Hydroxyacylglutathione Hydrolase (EC 3.1.2.6), encoded by 645462.11.peg.2741.
- 2 Ferricytochrome c + D-lactate -> 2 Ferrocytochrome C + 2 proton + Pyruvate in the cytosol. D-Lactate dehydrogenase irreversible (EC 1.1.2.4, 1.1.2.5), encoded by 645462.11.peg.394.
- D-lactate + Ubiquinone-8 -> Pyruvate + Ubiquinol-8 in the cytosol. D-lactate dehydrogenase (EC 1.1.2.4), encoded by 645462.11.peg.394.

Genes: 645462.11.peg.2199, 645462.11.peg.2918, 645462.11.peg.368, 645462.11.peg.1921, 645462.11.peg.1920, 645462.11.peg.1084, 645462.11.peg.3065, 645462.11.peg.2960, 645462.11.peg.2851, 645462.11.peg.1888, 645462.11.peg.394, 645462.11.peg.2741, 645462.11.peg.1041, 645462.11.peg.2155, 645462.11.peg.1061, 645462.11.peg.3297, 645462.11.peg.750, 645462.11.peg.169, 645462.11.peg.1020, 645462.11.peg.3298, 645462.11.peg.749, 645462.11.peg.1021, 645462.11.peg.171, 645462.11.peg.2678